Cardiolipin Biosynthesis CL(22:6(4Z,7Z,10Z,13Z,16Z,19Z)/18:4(6Z,9Z,12Z,15Z)/20:2(11Z,14Z)/22:5(4Z,7Z,10Z,13Z,16Z)) (SMP0709428)

Organism: Rattus norvegicus
Category: Metabolite Pathway / Metabolic

Description:
Cardiolipin (CL) is an important component of the inner mitochondrial membrane where it constitutes about 20% of the total lipid composition. It is essential for the optimal function of numerous enzymes that are involved in mitochondrial energy metabolism (Wikipedia). Cardiolipin biosynthesis occurs mainly in the mitochondria, but there also exists an alternative synthesis route for CDP-diacylglycerol that takes place in the endoplasmic reticulum. This second route may supplement this pathway. All membrane-localized enzymes are coloured dark green in the image. First, dihydroxyacetone phosphate (or glycerone phosphate) from glycolysis is used by the cytosolic enzyme glycerol-3-phosphate dehydrogenase [NAD(+)] to synthesize sn-glycerol 3-phosphate. Second, the mitochondrial outer membrane enzyme glycerol-3-phosphate acyltransferase esterifies an acyl-group to the sn-1 position of sn-glycerol 3-phosphate to form 1-acyl-sn-glycerol 3-phosphate (lysophosphatidic acid or LPA). Third, the enzyme 1-acyl-sn-glycerol-3-phosphate acyltransferase converts LPA into phosphatidic acid (PA or 1,2-diacyl-sn-glycerol 3-phosphate) by esterifying an acyl-group to the sn-2 position of the glycerol backbone. PA is then transferred to the inner mitochondrial membrane to continue cardiolipin synthesis. Fourth, magnesium-dependent phosphatidate cytidylyltransferase catalyzes the conversion of PA into CDP-diacylglycerol. Fifth, CDP-diacylglycerol--glycerol-3-phosphate 3-phosphatidyltransferase synthesizes phosphatidylglycerophosphate (PGP). Sixth, phosphatidylglycerophosphatase and protein-tyrosine phosphatase dephosphorylates PGP to form phosphatidylglycerol (PG). Last, cardiolipin synthase catalyzes the synthesis of cardiolipin by transferring a phosphatidyl group from a second CDP-diacylglycerol to PG. It requires a divalent metal cation cofactor.

References:
PMID 15057822, PMID 22673903, PMID 15489334, PMID 15632090